One subsystem of AGORA2 Bacillus cereus BAG2O 3, a genome-scale metabolic model of Bacillus cereus BAG2O 3, version 2.01: 3 reactions and 19 genes.

reaction | equation | compartment | EC | gene rule | PMID
Superoxide Dismutase | 2 H+ + 2 superoxide -> Hydrogen peroxide + O2 | cytosol | 1.15.1.1 | (ICS_RS06485 or ICS_RS00635) or ICS_RS20590 or ICS_RS03110 or WP_016085751.1 | -
hydrogen peroxide reductase (thioredoxin) | Hydrogen peroxide + Reduced thioredoxin -> 2 H2O + Oxidized thioredoxin | cytosol | 1.11.1.7 | ICS_RS02695 or ICS_RS05175 or ICS_RS23985 or ICS_RS17280 or WP_016088738.1 or ICS_RS25710 or WP_016089399.1 or ICS_RS16775 or ICS_RS20995 | -
Hydrogen-Peroxide:Hydrogen-Peroxide Oxidoreductase Ec:1.11.1.6 | 2 Hydrogen peroxide -> 2 H2O + O2 | cytosol | 1.11.1.6 | (WP_016087365.1 or ICS_RS13265 or WP_016088914.1 or ICS_RS03795 or ICS_RS22115) or (WP_016087365.1 or ICS_RS13265 or ICS_RS03795 or WP_016088914.1 or ICS_RS22115) | -

Subsystem: ROS detoxification